One subsystem of AGORA2 Streptococcus agalactiae BSU451, a genome-scale metabolic model of Streptococcus agalactiae BSU451, version 2.01: 174 reactions and 3 genes.

1. 1-hydroxy S-ibuprofen beta-glucuronidase
   1-hydroxy S-ibuprofen-glucuronide + Water => 1-hydroxy S-ibuprofen + D-glucuronate + proton  (cytosol)
   Genes: 1105232.3.1433_56.peg

2. 1-OH-midazolam-glucuronide beta-glucuronidase
   1-OH-midazolam-glucuronide + Water => 1-OH-midazolam + D-glucuronate  (cytosol)
   Genes: 1105232.3.1433_56.peg

3. 2-hydroxy-atorvastatin-acyl-glucuronide beta-glucuronidase
   2-hydroxy-atorvastatin-acyl-glucuronide + Water => 2-hydroxy-atorvastatin-acid / ortho-hydroxy-atorvastatin acid + D-glucuronate + proton  (cytosol)
   Genes: 1105232.3.1433_56.peg

4. 2-hydroxy-atorvastatin-lactone-glucuronide beta-glucuronidase
   2-hydroxy-atorvastatin-lactone-glucuronide + Water => 2-hydroxy-atorvastatin-lactone / ortho-hydroxy-atorvastatin lactone + D-glucuronate  (cytosol)
   Genes: 1105232.3.1433_56.peg

5. 2-hydroxy-S-ibuprofen beta-glucuronidase
   2-hydroxy S-ibuprofen-glucuronide + Water => 2-hydroxy-S-ibuprofen + D-glucuronate + proton  (cytosol)
   Genes: 1105232.3.1433_56.peg

6. 2-Hydroxy Carbamazepine Glucuronide beta-glucuronidase
   2-Hydroxy Carbamazepine Glucuronide + Water => 2-Hydroxycarbamazepine + D-glucuronate  (cytosol)
   Genes: 1105232.3.1433_56.peg

7. 2-Hydroxymetronidazole Glucuronide beta-glucuronidase
   2-Hydroxymetronidazole Glucuronide + Water => 2-Hydroxymetronidazole + D-glucuronate  (cytosol)
   Genes: 1105232.3.1433_56.peg

8. 3-hydroxy S-ibuprofen beta-glucuronidase
   3-hydroxy S-ibuprofen-glucuronide + Water => 3-hydroxy S-ibuprofen + D-glucuronate + proton  (cytosol)
   Genes: 1105232.3.1433_56.peg

9. 3-Hydroxy Carbamazepine Glucuronide beta-glucuronidase
   3-Hydroxy Carbamazepine Glucuronide + Water => 3-Hydroxycarbamazepine + D-glucuronate  (cytosol)
   Genes: 1105232.3.1433_56.peg

10. 3-Hydroxydesloratadine Glucuronide beta-glucuronidase
   3-Hydroxydesloratadine Glucuronide + Water => 3-Hydroxydesloratadine + D-glucuronate  (cytosol)
   Genes: 1105232.3.1433_56.peg

11. 3-Hydroxy N-Desethylamiodarone Glucuronide (3-Hydroxy_MDEA_Glc) (M15) beta-glucuronidase
   3-Hydroxy N-Desethylamiodarone Glucuronide (3-Hydroxy_MDEA_Glc) (M15) + Water => 3-Hydroxy N-Desethylamiodarone (3-Hydroxy_MDEA) (M8) + D-glucuronate  (cytosol)
   Genes: 1105232.3.1433_56.peg

12. 3-Hydroxymorphinan O-Glucuronide beta-glucuronidase
   3-Hydroxymorphinan O-Glucuronide + Water => 3-Hydroxymorphinan + D-glucuronate  (cytosol)
   Genes: 1105232.3.1433_56.peg

13. 4-Dehydroxytempol 1-O-Glucuronide beta-glucuronidase
   4-Dehydroxytempol 1-O-Glucuronide + Water => 4-Dehydroxytempol + D-glucuronate + proton  (cytosol)
   Genes: 1105232.3.1433_56.peg

14. 4-OH-midazolam-glucuronide beta-glucuronidase
   4-OH-midazolam-glucuronide + Water => 4-OH-midazolam + D-glucuronate  (cytosol)
   Genes: 1105232.3.1433_56.peg

15. 4-Hydroxydiclofenac Glucuronide beta-glucuronidase
   4-Hydroxydiclofenac Glucuronide + Water => 4-Hydroxydiclofenac + D-glucuronate + proton  (cytosol)
   Genes: 1105232.3.1433_56.peg

16. 4-Hydroxybenzyl Ketoprofen Glucuronide beta-glucuronidase
   4-Hydroxybenzyl Ketoprofen Glucuronide + Water => 4-Hydroxybenzyl Ketoprofen + D-glucuronate + proton  (cytosol)
   Genes: 1105232.3.1433_56.peg

17. 4-Hydroxy Levamisole Glucuronide beta-glucuronidase
   4-Hydroxy Levamisole Glucuronide + Water => 4-Hydroxy Levamisole (M1) + D-glucuronate  (cytosol)
   Genes: 1105232.3.1433_56.peg

18. 4-Hydroxymethamphetamine Glucuronide beta-glucuronidase
   4-Hydroxymethamphetamine Glucuronide + Water => 4-Hydroxymethamphetamine + D-glucuronate + proton  (cytosol)
   Genes: 1105232.3.1433_56.peg

19. 4-Hydroxypropranolol Glucuronide beta-glucuronidase
   4-Hydroxypropranolol Glucuronide + Water => 4-Hydroxypropanolol + D-glucuronate  (cytosol)
   Genes: 1105232.3.1433_56.peg

20. 4-Hydroxy Triazolam Glucuronide beta-glucuronidase
   4-Hydroxy Triazolam Glucuronide + Water => 4-Hydroxytriazolam + D-glucuronate  (cytosol)
   Genes: 1105232.3.1433_56.peg

21. 4-Hydroxyvoriconazole Glucuronide beta-glucuronidase
   4-Hydroxyvoriconazole Glucuronide + Water => 4-Hydroxyvoriconazole + D-glucuronate + proton  (cytosol)
   Genes: 1105232.3.1433_56.peg

22. 5-hydroxy-fluvastatin-glucuronide beta-glucuronidase
   5-hydroxy-fluvastatin-glucuronide + Water => 5-hydroxy-fluvastatin + D-glucuronate  (cytosol)
   Genes: 1105232.3.1433_56.peg

23. 5-Hydroxy-Sulfapyridine-O-Glucuronide beta-glucuronidase
   5-Hydroxy-Sulfapyridine-O-Glucuronide + Water => 5-Hydroxy-Sulfapyridine + D-glucuronate + proton  (cytosol)
   Genes: 1105232.3.1433_56.peg

24. 6-beta-OH-gliclazide-glucuronide beta-glucuronidase
   6-beta-OH-gliclazide-glucuronide + Water => 6-beta-OH-gliclazide + D-glucuronate  (cytosol)
   Genes: 1105232.3.1433_56.peg

25. 6-hydroxy-fluvastatin-glucuronide beta-glucuronidase
   6-hydroxy-fluvastatin-glucuronide + Water => 6-hydroxy-fluvastatin + D-glucuronate  (cytosol)
   Genes: 1105232.3.1433_56.peg

26. 7-beta-OH-gliclazide beta-glucuronidase
   7-beta-OH-gliclazide-glucuronide + Water => 7-beta-OH-gliclazide + D-glucuronate  (cytosol)
   Genes: 1105232.3.1433_56.peg

27. 7-hydroxy-Efavirenz Glucuronide beta-glucuronidase
   7-hydroxy-Efavirenz Glucuronide + Water => 7-hydroxy-Efavirenz + D-glucuronate + proton  (cytosol)
   Genes: 1105232.3.1433_56.peg

28. 8 14-Dihydroxyefavirenz Glucuronide beta-glucuronidase
   8,14-Dihydroxyefavirenz Glucuronide + Water => 8,14-Dihydroxyefavirenz + D-glucuronate + proton  (cytosol)
   Genes: 1105232.3.1433_56.peg

29. 8-hydroxy-Efavirenz Glucuronide beta-glucuronidase
   8-hydroxy-Efavirenz Glucuronide + Water => 8-hydroxy-Efavirenz + D-glucuronate + proton  (cytosol)
   Genes: 1105232.3.1433_56.peg

30. Acetaminophen glucuronide beta-glucuronidase
   Acetaminophen glucuronide + Water => acetaminophen/ paracetamol + D-glucuronate  (cytosol)
   Genes: 1105232.3.1433_56.peg

31. Acetaminophen Glucuronide beta-glucuronidase
   Acetaminophen Glucuronide + Water => acetaminophen/ paracetamol + D-glucuronate  (cytosol)
   Genes: 1105232.3.1433_56.peg

32. Acetyl 4-Aminobenzoylglycine Glucuronide beta-glucuronidase
   Acetyl 4-Aminobenzoylglycine Glucuronide + Water => Acetyl 4-Aminobenzoylglycine + D-glucuronate  (cytosol)
   Genes: 1105232.3.1433_56.peg

33. 4-Hydroxyalprazolam Glucuronide beta-glucuronidase
   4-Hydroxyalprazolam Glucuronide + Water => 4-Hydroxyalprazolam + D-glucuronate  (cytosol)
   Genes: 1105232.3.1433_56.peg

34. Alpha-Hydroxyalprazolam Glucuronide beta-glucuronidase
   Alpha-Hydroxyalprazolam Glucuronide + Water => Alpha-Hydroxyalprazolam + D-glucuronate  (cytosol)
   Genes: 1105232.3.1433_56.peg

35. Desmethylalfentanil Glucuronide (AM14 Glucuronide) beta-glucuronidase
   Desmethylalfentanil Glucuronide (AM14 Glucuronide) + Water => Desmethylalfentanil (AM14) + D-glucuronate + proton  (cytosol)
   Genes: 1105232.3.1433_56.peg

36. AM1c-glucuronide (cyclosporine) beta-glucuronidase
   AM1c-glucuronide (cyclosporine) + Water => AM1c (cyclosporine) + D-glucuronate  (cytosol)
   Genes: 1105232.3.1433_56.peg

37. N-(4-Hydroxyphenyl)Propanamide Glucuronide (AM5 Glucuronide) beta-glucuronidase
   N-(4-Hydroxyphenyl)Propanamide Glucuronide (AM5 Glucuronide) + Water => N-(4-Hydroxyphenyl)Propanamide (AM5) + D-glucuronate + proton  (cytosol)
   Genes: 1105232.3.1433_56.peg

38. Desmethylnoralfentanil Glucuronide (AM6 Glucuronide) beta-glucuronidase
   Desmethylnoralfentanil Glucuronide (AM6 Glucuronide) + Water => Desmethylnoralfentanil (AM6) + D-glucuronate + proton  (cytosol)
   Genes: 1105232.3.1433_56.peg

39. Carboxylamiodarone Glucuronide (M19) beta-glucuronidase
   Carboxylamiodarone Glucuronide (M19) + Water => Carboxylamiodarone (M12) + D-glucuronate + proton  (cytosol)
   Genes: 1105232.3.1433_56.peg

40. Amiodarone Glucuronide (M16) beta-glucuronidase
   Amiodarone Glucuronide (M16) + Water => Amiodarone + D-glucuronate + proton  (cytosol)
   Genes: 1105232.3.1433_56.peg

41. Amantadine M6 Glucuronide beta-glucuronidase
   Amantadine M6 Glucuronide + Water => Oxidation Product Of M3 M6 + D-glucuronate  (cytosol)
   Genes: 1105232.3.1433_56.peg

42. 4-Aminobenzoylglycine Glucuronide beta-glucuronidase
   4-Aminobenzoylglycine Glucuronide + Water => 4-Aminobenzoylglycine + D-glucuronate  (cytosol)
   Genes: 1105232.3.1433_56.peg

43. atorvastatin-acyl-glucuronide / G2 beta-glucuronidase
   atorvastatin-acyl-glucuronide / G2 => atorvastatin-lactone + D-glucuronate  (cytosol)
   Genes: 1105232.3.1433_56.peg

44. atorvastatin-ether-glucuronide -G1 beta-glucuronidase
   atorvastatin-ether-glucuronide -G1 + 2 Water => atorvastatin-acid + 2 D-glucuronate  (cytosol)
   Genes: 1105232.3.1433_56.peg

45. atorvastatin-lactone-ether-glucuronide / G3 beta-glucuronidase
   atorvastatin-lactone-ether-glucuronide / G3 + Water => atorvastatin-lactone + D-glucuronate  (cytosol)
   Genes: 1105232.3.1433_56.peg

46. Bis-(P-Hydroxy-Phenyl)-Pyridyl-2-Methane Glucuronide beta-glucuronidase
   Bis-(P-Hydroxy-Phenyl)-Pyridyl-2-Methane Glucuronide + Water => (Bis-(P-Hydroxyphenyl)-Pyridyl-2-Methane + D-glucuronate + proton  (cytosol)
   Genes: 1105232.3.1433_56.peg

47. BILR M10 beta-glucuronidase
   BILR M10 + Water => BILR 355 + D-glucuronate + proton  (cytosol)
   Genes: 1105232.3.1433_56.peg

48. BILR M12 beta-glucuronidase
   BILR M12 + Water => BILR M7 + D-glucuronate + proton  (cytosol)
   Genes: 1105232.3.1433_56.peg

49. BILR M15 beta-glucuronidase
   BILR M15 + Water => BILR M14 + D-glucuronate + proton  (cytosol)
   Genes: 1105232.3.1433_56.peg

50. BILR M16 beta-glucuronidase
   BILR M16 + Water => BILR 355 + D-glucuronate + proton  (cytosol)
   Genes: 1105232.3.1433_56.peg

51. Bosentan Glucuronide beta-glucuronidase
   Bosentan Glucuronide + Water => Bosentan + D-glucuronate + proton  (cytosol)
   Genes: 1105232.3.1433_56.peg

52. Benzoic Acid Glucuronide beta-glucuronidase
   Benzoic Acid Glucuronide + Water => benzoate + D-glucuronate + proton  (cytosol)
   Genes: 1105232.3.1433_56.peg

53. S-carboxy ibuprofen beta-glucuronidase
   S-carboxy ibuprofen glucuronide + Water => S-carboxy ibuprofen + D-glucuronate + proton  (cytosol)
   Genes: 1105232.3.1433_56.peg

54. Carbamazepine Glucuronide beta-glucuronidase
   Carbamazepine Glucuronide + Water => Carbamazepine + D-glucuronate  (cytosol)
   Genes: 1105232.3.1433_56.peg

55. CD6168 Glucuronide beta-glucuronidase
   CD6168 Glucuronide + Water => CD6168 + D-glucuronate + 2 proton  (cytosol)
   Genes: 1105232.3.1433_56.peg

56. Chloramphenicol 3-Glucuronide beta-glucuronidase
   Chloramphenicol 3-Glucuronide + Water => Chloramphenicol + D-glucuronate  (cytosol)
   Genes: 1105232.3.1433_56.peg

57. Chloramphenicol Microbiota nitroreduction
   Chloramphenicol + proton + Nicotinamide adenine dinucleotide phosphate - reduced <=> Water + Nicotinamide adenine dinucleotide phosphate + Nitrosochloramphenicol  (cytosol)
   Genes: 1105232.3.456.peg

58. Carboxycelecoxib Glucuronide beta-glucuronidase
   Carboxycelecoxib Glucuronide + Water => Carboxycelecoxib + D-glucuronate + proton  (cytosol)
   Genes: 1105232.3.1433_56.peg

59. Celecoxib Glucuronide beta-glucuronidase
   Celecoxib Glucuronide + Water => Celecoxib + D-glucuronate  (cytosol)
   Genes: 1105232.3.1433_56.peg

60. Clopidogrel Acyl-Beta-D-Glucuronide beta-glucuronidase
   Clopidogrel Acyl-Beta-D-Glucuronide + Water => Clopidogrel Carboxylic Acid + D-glucuronate  (cytosol)
   Genes: 1105232.3.1433_56.peg

61. cerivastatin-M1-glucuronide beta-glucuronidase
   cerivastatin-M1-glucuronide + Water => cerivastatin-M1 + D-glucuronate  (cytosol)
   Genes: 1105232.3.1433_56.peg

62. cerivastatin-M23-glucuronide beta-glucuronidase
   cerivastatin-M23-glucuronide + Water => cerivastatin-M23 + D-glucuronate  (cytosol)
   Genes: 1105232.3.1433_56.peg

63. Clonazepam Microbiota nitroreduction
   Clonazepam + 3 proton + 3 Nicotinamide adenine dinucleotide phosphate - reduced <=> 7-Aminoclonazepam + 2 Water + 3 Nicotinamide adenine dinucleotide phosphate  (cytosol)
   Genes: 1105232.3.456.peg

64. Deaminated Amiodarone Glucuronide (M14) beta-glucuronidase
   Deaminated Amiodarone Glucuronide (M14) + Water => Deaminated Amiodarone (M5) + D-glucuronate  (cytosol)
   Genes: 1105232.3.1433_56.peg

65. Diclofenac Acyl Glucuronide beta-glucuronidase
   Diclofenac Acyl Glucuronide + Water => Diclofenac + D-glucuronate + proton  (cytosol)
   Genes: 1105232.3.1433_56.peg

66. Di-N-Desethylamiodarone Glucuronide Conjugate (DDEA_Glc) beta-glucuronidase
   Di-N-Desethylamiodarone Glucuronide Conjugate (DDEA_Glc) + Water => Di-N-Desethylamiodarone (DDEA) + D-glucuronate  (cytosol)
   Genes: 1105232.3.1433_56.peg

67. Desmethylastemozole Glucuronide beta-glucuronidase
   Desmethylastemozole Glucuronide + Water => Desmethylastemizole + D-glucuronate  (cytosol)
   Genes: 1105232.3.1433_56.peg

68. Cytidine Deaminase (Gemcitabine)
   Gemcitabine + Water + proton => 2,2-Difluorodeoxyuridine + Ammonium  (cytosol)
   Genes: 1105232.3.1207.peg

69. Digoxin 16-Glucuronide beta-glucuronidase
   Digoxin 16-Glucuronide + Water => Digoxin + D-glucuronate + proton  (cytosol)
   Genes: 1105232.3.1433_56.peg

70. Deleobuvir Glucuronide beta-glucuronidase
   Deleobuvir Glucuronide + Water => Deleobuvir + D-glucuronate + 2 proton  (cytosol)
   Genes: 1105232.3.1433_56.peg

71. Donepezil Metabolite M11 beta-glucuronidase
   Donepezil Metabolite M11 + Water => 6-O-Desmethyldonepezil + D-glucuronate  (cytosol)
   Genes: 1105232.3.1433_56.peg

72. Donepezil Metabolite M12 beta-glucuronidase
   Donepezil Metabolite M12 + Water => 5-O-Desmethyl Donepezil + D-glucuronate  (cytosol)
   Genes: 1105232.3.1433_56.peg

73. Donepezil Metabolite M13 beta-glucuronidase
   Donepezil Metabolite M13 + Water => Donepezil Metabolite M9 + D-glucuronate  (cytosol)
   Genes: 1105232.3.1433_56.peg

74. Donepezil Metabolite M14 beta-glucuronidase
   Donepezil Metabolite M14 + Water => Donepezil Metabolite M9 + D-glucuronate  (cytosol)
   Genes: 1105232.3.1433_56.peg

75. Etravarine Dihydroxylated Glucuronide beta-glucuronidase
   Etravarine Dihydroxylated Glucuronide + Water => Etravarine Dihydroxylated (M4, M5, M6) + D-glucuronate + proton  (cytosol)
   Genes: 1105232.3.1433_56.peg

76. Dihydroxyvoriconazole Glucuronide beta-glucuronidase
   Dihydroxyvoriconazole Glucuronide + Water => Dihydroxyvoriconazole + D-glucuronate + proton  (cytosol)
   Genes: 1105232.3.1433_56.peg

77. Dextrorphan O-Glucuronide beta-glucuronidase
   Dextrorphan O-Glucuronide + Water => Dextrorphan + D-glucuronate + proton  (cytosol)
   Genes: 1105232.3.1433_56.peg

78. Efavirenz Glucuronide beta-glucuronidase
   Efavirenz Glucuronide + Water => Efavirenz + D-glucuronate + proton  (cytosol)
   Genes: 1105232.3.1433_56.peg

79. Eltrombopag Glucuronide (M2) beta-glucuronidase
   Eltrombopag Glucuronide (M2) + Water => Eltrombopag + D-glucuronate + proton  (cytosol)
   Genes: 1105232.3.1433_56.peg

80. Eltrombopag M4 (Glucuronide Conjugate) beta-glucuronidase
   Eltrombopag M4 (Glucuronide Conjugate) + Water => D-glucuronate + proton + Sb_Y (Intermediate Of M4)  (cytosol)
   Genes: 1105232.3.1433_56.peg

81. Estradiol-17-glucuronide beta-glucuronidase
   17beta-estradiol 3-glucosiduronic acid + Water => Estradiol c + D-glucuronate + proton  (cytosol)
   Genes: 1105232.3.1433_56.peg

82. Estriol-16-glucuronide beta-glucuronidase
   16-Glucuronide-estriol + Water => Estriol c + D-glucuronate + proton  (cytosol)
   Genes: 1105232.3.1433_56.peg

83. Estrone-3-glucuronide beta-glucuronidase
   estrone 3-glucosiduronic acid + Water => Estrone cytosol + D-glucuronate + proton  (cytosol)
   Genes: 1105232.3.1433_56.peg

84. Ezetimibe Glucuronide beta-glucuronidase
   Ezetimibe Glucuronide + Water => Ezetimibe + D-glucuronate  (cytosol)
   Genes: 1105232.3.1433_56.peg

85. fluvstatin-glucuronide beta-glucuronidase
   fluvstatin-glucuronide + Water => fluvastatin + D-glucuronate  (cytosol)
   Genes: 1105232.3.1433_56.peg

86. des-isopropyl-dihydro-fluvastatin-tetranor-glucuronide beta-glucuronidase
   des-isopropyl-dihydro-fluvastatin-tetranor-glucuronide + Water => des-isopropyl-dihydro-fluvastatin-tetranor + D-glucuronate  (cytosol)
   Genes: 1105232.3.1433_56.peg

87. Galantamine Glucuronide beta-glucuronidase
   Galantamine Glucuronide + Water => D-glucuronate + Galantamine  (cytosol)
   Genes: 1105232.3.1433_56.peg

88. Gemfibrozil 1-O-Beta-Glucuronide beta-glucuronidase
   Gemfibrozil 1-O-Beta-Glucuronide + Water => D-glucuronate + Gemfibrozil + proton  (cytosol)
   Genes: 1105232.3.1433_56.peg

89. M3 Glucuronide beta-glucuronidase
   M3 Glucuronide + Water => D-glucuronate + Gemfibrozil M3 (Benzoic Acid Metabolite) + proton  (cytosol)
   Genes: 1105232.3.1433_56.peg

90. M2 Glucuronide beta-glucuronidase
   M2 Glucuronide + Water => D-glucuronate + Gemfibrozil M2 (Benzyl Alcohol Metabolite) + proton  (cytosol)
   Genes: 1105232.3.1433_56.peg

91. M1 Glucuronide beta-glucuronidase
   M1 Glucuronide + Water => D-glucuronate + Gemfibrozil M1 (4-Ring Hydroxylated Metabolite) + proton  (cytosol)
   Genes: 1105232.3.1433_56.peg

92. glucuronide-thiomethyl-acetaminophen conjugate beta-glucuronidase
   glucuronide-thiomethyl-acetaminophen conjugate + Water => D-glucuronate + thiomethyl-conjugate-acetaminophen  (cytosol)
   Genes: 1105232.3.1433_56.peg

93. Hesperetin 3 7-Diglucuronide beta-glucuronidase
   Water + Hesperetin 3,7-Diglucuronide => D-glucuronate + Hesperetin 7-O-Glucuronide (Aglycone Of Hesperidin)  (cytosol)
   Genes: 1105232.3.1433_56.peg

94. Hesperetin 7-O-Glucuronide (Aglycone Of Hesperidin) beta-glucuronidase
   Water + Hesperetin 7-O-Glucuronide (Aglycone Of Hesperidin) => D-glucuronate + Hesperetin  (cytosol)
   Genes: 1105232.3.1433_56.peg

95. Hesperetin 3 7-Diglucuronide beta-glucuronidase
   Water + Hesperetin 3,7-Diglucuronide => D-glucuronate + Hesperetin 3-O-Glucuronide (Aglycone Of Hesperidin)  (cytosol)
   Genes: 1105232.3.1433_56.peg

96. Hesperetin 3-O-Glucuronide (Aglycone Of Hesperidin) beta-glucuronidase
   Water + Hesperetin 3-O-Glucuronide (Aglycone Of Hesperidin) => D-glucuronate + Hesperetin  (cytosol)
   Genes: 1105232.3.1433_56.peg

97. Hesperetin 3-O-Glucuronide 7-Sulfate beta-glucuronidase
   Water + Hesperetin 3-O-Glucuronide 7-Sulfate => D-glucuronate + proton + Hesperetin 7-O-Sulfate  (cytosol)
   Genes: 1105232.3.1433_56.peg

98. Hesperetin 7-O-Glucuronide 3-Sulfate beta-glucuronidase
   Water + Hesperetin 7-O-Glucuronide 3-Sulfate => D-glucuronate + proton + Hesperetin 3-O-Sulfate  (cytosol)
   Genes: 1105232.3.1433_56.peg

99. ibuprofen acyl glucuronide beta-glucuronidase
   Water + ibuprofen acyl glucuronide => D-glucuronate + proton + ibuprofen-S  (cytosol)
   Genes: 1105232.3.1433_56.peg

100. Indomethacin Glucuronide beta-glucuronidase
   Water + Indomethacin Glucuronide => D-glucuronate + proton + Indomethacin  (cytosol)
   Genes: 1105232.3.1433_56.peg

101. Indanyl Glucuronide M1 beta-glucuronidase
   Water + Indanyl Glucuronide M1 => D-glucuronate + proton + Indinavir  (cytosol)
   Genes: 1105232.3.1433_56.peg

102. Isosorbide 5-Mononitrate 2-Beta-D-Glucuronide beta-glucuronidase
   Water + Isosorbide 5-Mononitrate 2-Beta-D-Glucuronide => D-glucuronate + Isosorbide 5-Mononitrate  (cytosol)
   Genes: 1105232.3.1433_56.peg

103. Ketoprofen Glucuronide beta-glucuronidase
   Water + Ketoprofen Glucuronide => D-glucuronate + proton + Ketoprofen (2-(3-Benzoylphenyl)Propionic Acid)  (cytosol)
   Genes: 1105232.3.1433_56.peg

104. Losartan-N1-glucuronide beta-glucuronidase
   Water + Losartan-N1-glucuronide => D-glucuronate + proton + Losartan  (cytosol)
   Genes: 1105232.3.1433_56.peg

105. Losartan-M4 (glucuronide derivative) beta-glucuronidase
   Water + Losartan-M4 (glucuronide derivative) => D-glucuronate + proton + Losartan-E3174/ losartan-M6  (cytosol)
   Genes: 1105232.3.1433_56.peg

106. Losartan-N2-glucuronide / Losartan-M7 beta-glucuronidase
   Water + Losartan-N2-glucuronide / Losartan-M7 => D-glucuronate + proton + Losartan  (cytosol)
   Genes: 1105232.3.1433_56.peg

107. Midazolam-glucuronide beta-glucuronidase
   Water + Midazolam-Glucuronide => D-glucuronate + proton + Midazolam  (cytosol)
   Genes: 1105232.3.1433_56.peg

108. Midazolam Glucuronide beta-glucuronidase
   Water + Midazolam Glucuronide => D-glucuronate + Midazolam  (cytosol)
   Genes: 1105232.3.1433_56.peg

109. Misonidazole Glucuronide beta-glucuronidase
   Water + Misonidazole Glucuronide => D-glucuronate + Misonidazole  (cytosol)
   Genes: 1105232.3.1433_56.peg

110. Morphine 3-Glucuronide beta-glucuronidase
   Water + Morphine 3-Glucuronide => D-glucuronate + proton + Morphine  (cytosol)
   Genes: 1105232.3.1433_56.peg

111. Morphine 6-Glucuronide beta-glucuronidase
   Water + Morphine 6-Glucuronide => D-glucuronate + proton + Morphine  (cytosol)
   Genes: 1105232.3.1433_56.peg

112. Metronidazole Beta-D-Glucuronide beta-glucuronidase
   Water + Metronidazole Beta-D-Glucuronide => D-glucuronate + Metronidazole  (cytosol)
   Genes: 1105232.3.1433_56.peg

113. Nisoldipine (M5) Glucuronide beta-glucuronidase
   Water + Nisoldipine (M5) Glucuronide => D-glucuronate + proton + Nisoldipine (M5)  (cytosol)
   Genes: 1105232.3.1433_56.peg

114. Norverapamil Glucuronide beta-glucuronidase
   Water + proton + Norverapamil Glucuronide => D-glucuronate + Norverapamil  (cytosol)
   Genes: 1105232.3.1433_56.peg

115. Nitrazepam Microbiota nitroreduction
   3 proton + 3 Nicotinamide adenine dinucleotide phosphate - reduced + Nitrazepam, Benzalin, Neozepam <=> 7-Amino Nitrozepam + 2 Water + 3 Nicotinamide adenine dinucleotide phosphate  (cytosol)
   Genes: 1105232.3.456.peg

116. N-Hydroxylated Phenacetin Glucuronide beta-glucuronidase
   N-Hydroxylated Phenacetin Glucuronide + Water => N-Hydroxylated Phenacetin + D-glucuronate  (cytosol)
   Genes: 1105232.3.1433_56.peg

117. O-Desmethylepigalantamine Glucuronide beta-glucuronidase
   Water + O-Desmethylepigalantamine Glucuronide => D-glucuronate + O-Desmethylepigalantamine  (cytosol)
   Genes: 1105232.3.1433_56.peg

118. O-Desmethylgalantamine Glucuronide beta-glucuronidase
   Water + O-Desmethylgalantamine Glucuronide => D-glucuronate + O-Desmethylgalantamine  (cytosol)
   Genes: 1105232.3.1433_56.peg

119. Etravarine Monohydroxylated Glucuronide (M7) beta-glucuronidase
   Water + Etravarine Monohydroxylated Glucuronide (M7) => D-glucuronate + proton + Etravarine Monohydroxylated (M1, M2, M3)  (cytosol)
   Genes: 1105232.3.1433_56.peg

120. Phenobarbital O-Glucuronide beta-glucuronidase
   Water + Phenobarbital O-Glucuronide => D-glucuronate + P-Hydroxyphenobarbital  (cytosol)
   Genes: 1105232.3.1433_56.peg

121. 3-(3-Hydroxyphenyl)Propionate Glucuronide beta-glucuronidase
   Water + 3-(3-Hydroxyphenyl)Propionate Glucuronide => D-glucuronate + p-hydroxyphenylpropionic acid  (cytosol)
   Genes: 1105232.3.1433_56.peg

122. Phenacetin Glucuronide beta-glucuronidase
   Water + Phenacetin Glucuronide => N-Hydroxylated Phenacetin + D-glucuronate  (cytosol)
   Genes: 1105232.3.1433_56.peg

123. Probenecid Acyl Beta-D-Glucuronide beta-glucuronidase
   Water + Probenecid Acyl Beta-D-Glucuronide => D-glucuronate + proton + Probenecid  (cytosol)
   Genes: 1105232.3.1433_56.peg

124. Prontosil Glucuronide beta-glucuronidase
   Water + Prontosil Glucuronide => D-glucuronate + Prontosil  (cytosol)
   Genes: 1105232.3.1433_56.peg

125. Propranolol Glucuronide beta-glucuronidase
   Water + Propranolol Glucuronide => D-glucuronate + Propranolol  (cytosol)
   Genes: 1105232.3.1433_56.peg

126. Paroxetine Mii Glucuronide beta-glucuronidase
   Water + Paroxetine Mii Glucuronide => D-glucuronate + proton + Paroxetine Mii  (cytosol)
   Genes: 1105232.3.1433_56.peg

127. Paroxetine Mi Glucuronide beta-glucuronidase
   Water + Paroxetine Mi Glucuronide => D-glucuronate + proton + Paroxetine Mi  (cytosol)
   Genes: 1105232.3.1433_56.peg

128. pitavastatin-glucuronide beta-glucuronidase
   2 Water + pitavastatin-glucuronide => 2 D-glucuronate + 2 proton + pitavastatin  (cytosol)
   Genes: 1105232.3.1433_56.peg

129. pravastatin glucuronide beta-glucuronidase
   Water + pravastatin glucuronide => D-glucuronate + pravastatin  (cytosol)
   Genes: 1105232.3.1433_56.peg

130. Lactam N-Glucuronide Of R406 beta-glucuronidase
   Water + Lactam N-Glucuronide Of R406 => D-glucuronate + proton + R406  (cytosol)
   Genes: 1105232.3.1433_56.peg

131. Glucuronide R529 beta-glucuronidase
   Water + Glucuronide R529 => D-glucuronate + proton + R529  (cytosol)
   Genes: 1105232.3.1433_56.peg

132. Regorafenib-glucuronide beta-glucuronidase
   Water + regorafenib-N-ß-glucuronide => D-glucuronate + proton + Regorafenib  (cytosol)
   Genes: 1105232.3.1433_56.peg

133. Repaglinide Acyl-Beta-D-Glucuronide beta-glucuronidase
   Water + Repaglinide Acyl-Beta-D-Glucuronide => D-glucuronate + proton + Repaglinide  (cytosol)
   Genes: 1105232.3.1433_56.peg

134. SKF 104557 Carbamyl Glucuronide beta-glucuronidase
   Water + SKF 104557 Carbamyl Glucuronide => Carbon dioxide + D-glucuronate + proton + SKF 104557 (N-Despropyl Ropinirole)  (cytosol)
   Genes: 1105232.3.1433_56.peg

135. SKF 96990 Glucuronide beta-glucuronidase
   Water + SKF 96990 Glucuronide => D-glucuronate + SKF 96990  (cytosol)
   Genes: 1105232.3.1433_56.peg

136. SKF 89124 Glucuronide beta-glucuronidase
   Water + SKF 89124 Glucuronide => D-glucuronate + Hydroxy Ropinirole  (cytosol)
   Genes: 1105232.3.1433_56.peg

137. rosuvastatin-glucuronide beta-glucuronidase
   2 Water + rosuvastatin-glucuronide => 2 D-glucuronate + 2 proton + rosuvastatin  (cytosol)
   Genes: 1105232.3.1433_56.peg

138. R-6-Hydroxywarfarin Glucuronate beta-glucuronidase
   R-6-Hydroxywarfarin Glucuronate + Water => R-6-Hydroxywarfarin + D-glucuronate + 2 proton  (cytosol)
   Genes: 1105232.3.1433_56.peg

139. R-7-Hydroxy Warfarin Glucuronate beta-glucuronidase
   R-7-Hydroxy Warfarin Glucuronate + Water => R-7-Hydroxywarfarin + D-glucuronate + 2 proton  (cytosol)
   Genes: 1105232.3.1433_56.peg

140. R-8-Hydroxywarfarin Glucuronate beta-glucuronidase
   R-8-Hydroxywarfarin Glucuronate + Water => R-8-Hydroxywarfarin + D-glucuronate + 2 proton  (cytosol)
   Genes: 1105232.3.1433_56.peg

141. SCH 488128 beta-glucuronidase
   Water + SCH 488128 => Ezetimibe + D-glucuronate  (cytosol)
   Genes: 1105232.3.1433_56.peg

142. SCH 57871 Glucuronide beta-glucuronidase
   Water + SCH 57871 Glucuronide => D-glucuronate + SCH 57871  (cytosol)
   Genes: 1105232.3.1433_56.peg

143. Nw 1689 Acyl Glucuronide beta-glucuronidase
   Water + Nw 1689 Acyl Glucuronide => D-glucuronate + proton + Nw 1689 (N-Dealkylated Safinamide)  (cytosol)
   Genes: 1105232.3.1433_56.peg

144. Sulfathiazole Glucuronide beta-glucuronidase
   Water + Sulfathiazole Glucuronide => D-glucuronate + Sulfathiazole  (cytosol)
   Genes: 1105232.3.1433_56.peg

145. simvastatin-acyl-glucuronide beta-glucuronidase
   Water + simvastatin-acyl-glucuronide => D-glucuronate + proton + simvastatin dihydroxy acid form  (cytosol)
   Genes: 1105232.3.1433_56.peg

146. 2-Sulfamoylacetylphenol Glucuronide beta-glucuronidase
   Water + 2-Sulfamoylacetylphenol Glucuronide => D-glucuronate + proton + 2-Sulfamoylacetylphenol  (cytosol)
   Genes: 1105232.3.1433_56.peg

147. SN38 glucuronide beta-glucuronidase
   Water + SN38 glucuronide => D-glucuronate + proton + SN-38  (cytosol)
   Genes: 1105232.3.1433_56.peg

148. Sulfinpyrazone Glucuronide beta-glucuronidase
   Water + Sulfinpyrazone Glucuronide => D-glucuronate + Sulfinpyrazone  (cytosol)
   Genes: 1105232.3.1433_56.peg

149. Sulfinpyrazone Sulfone Glucuronide beta-glucuronidase
   Water + Sulfinpyrazone Sulfone Glucuronide => D-glucuronate + Sulfinpyrazone Sulfone  (cytosol)
   Genes: 1105232.3.1433_56.peg

150. Sitagliptin M3 (Ether Glucuronide Conjugate Of A Hydroxylated Derivative) beta-glucuronidase
   Water + Sitagliptin M3 (Ether Glucuronide Conjugate Of A Hydroxylated Derivative) => D-glucuronate + Sitagliptin  (cytosol)
   Genes: 1105232.3.1433_56.peg

151. Sitagliptin M4 (N-Carbomyl Glucuronide Conjugate) beta-glucuronidase
   Water + proton + Sitagliptin M4 (N-Carbomyl Glucuronide Conjugate) => Carbon dioxide + D-glucuronate + Sitagliptin  (cytosol)
   Genes: 1105232.3.1433_56.peg

152. S-4-Hydroxywarfarin Glucuronate beta-glucuronidase
   S-4-Hydroxywarfarin Glucuronate + Water => S-4-Hydroxywarfarin + D-glucuronate + 2 proton  (cytosol)
   Genes: 1105232.3.1433_56.peg

153. S-6-Hydroxywarfarin Glucuronate beta-glucuronidase
   S-6-Hydroxywarfarin Glucuronate + Water => S-6-Hydroxywarfarin + D-glucuronate + 2 proton  (cytosol)
   Genes: 1105232.3.1433_56.peg

154. N-(2-Methyl-3-Chlorophenyl)-Anthranilic Acid beta-glucuronidase
   Water + N-(2-Methyl-3-Chlorophenyl)-Anthranilic Acid => D-glucuronate + proton + Tolfenamic Acid  (cytosol)
   Genes: 1105232.3.1433_56.peg

155. Troglitazone Glucuronide beta-glucuronidase
   Water + Troglitazone Glucuronide => D-glucuronate + Troglitazone  (cytosol)
   Genes: 1105232.3.1433_56.peg

156. N-(2-Hydroxymethyl-3-Chlorophenyl)-Anthranilic Acid beta-glucuronidase
   Water + N-(2-Hydroxymethyl-3-Chlorophenyl)-Anthranilic Acid => D-glucuronate + proton + Tolfenamic Acid 2  (cytosol)
   Genes: 1105232.3.1433_56.peg

157. N-(2-Hydroxymethyl-3-Chloro-4-Hydroxyphenyl)-Anthranilic Acid beta-glucuronidase
   Water + N-(2-Hydroxymethyl-3-Chloro-4-Hydroxyphenyl)-Anthranilic Acid => D-glucuronate + proton + Tolfenamic Acid 2A  (cytosol)
   Genes: 1105232.3.1433_56.peg

158. N-(2-Formyl-3-Chlorophenyl) Anthranilic Acid beta-glucuronidase
   Water + N-(2-Formyl-3-Chlorophenyl) Anthranilic Acid => D-glucuronate + proton + Tolfenamic Acid 3  (cytosol)
   Genes: 1105232.3.1433_56.peg

159. Tolfenamic Acid M4A beta-glucuronidase
   Water + Tolfenamic Acid M4A => D-glucuronate + proton + Tolfenamic Acid 1A  (cytosol)
   Genes: 1105232.3.1433_56.peg

160. N-(2-Methyl-3- Chloro-4-Hydroxyphenyl)-Anthranilic Acid beta-glucuronidase
   Water + N-(2-Methyl-3- Chloro-4-Hydroxyphenyl)-Anthranilic Acid => D-glucuronate + proton + Tolfenamic Acid 1A  (cytosol)
   Genes: 1105232.3.1433_56.peg

161. Tolfenamic Acid M5A beta-glucuronidase
   Water + Tolfenamic Acid M5A => D-glucuronate + Tolfenamic Acid 1B  (cytosol)
   Genes: 1105232.3.1433_56.peg

162. Tolfenamic Acid M5B beta-glucuronidase
   Water + Tolfenamic Acid M5B => D-glucuronate + N-(2-Methyl-3-Chloro-5-Hydroxyphenyl)-Anthranilic Acid  (cytosol)
   Genes: 1105232.3.1433_56.peg

163. N-(2-Methyl-3-Chloro-5-Hydroxyphenyl)-Anthranilic Acid beta-glucuronidase
   Water + N-(2-Methyl-3-Chloro-5-Hydroxyphenyl)-Anthranilic Acid => D-glucuronate + proton + Tolfenamic Acid 1B  (cytosol)
   Genes: 1105232.3.1433_56.peg

164. N-(2-Carboxy-3-Chlorophenyl)-Anthranilic Acid beta-glucuronidase
   Water + N-(2-Carboxy-3-Chlorophenyl)-Anthranilic Acid => D-glucuronate + proton + Tolfenamic Acid 4  (cytosol)
   Genes: 1105232.3.1433_56.peg

165. N-(2-Methyl-3-Chloro-4-Metoxyphenyl)-Anthranilic Acid beta-glucuronidase
   Water + N-(2-Methyl-3-Chloro-4-Metoxyphenyl)-Anthranilic Acid => D-glucuronate + proton + Tolfenamic Acid 1X  (cytosol)
   Genes: 1105232.3.1433_56.peg

166. Telmisartan Glucuronide beta-glucuronidase
   Water + Telmisartan Glucuronide => D-glucuronate + proton + Telmisartan  (cytosol)
   Genes: 1105232.3.1433_56.peg

167. Tolcapone N-Acetyl Amino Glucuronide beta-glucuronidase
   Water + Tolcapone N-Acetyl Amino Glucuronide => D-glucuronate + Tolcapone N-Acetyl Amino Metabolite  (cytosol)
   Genes: 1105232.3.1433_56.peg

168. Tolcapone Amine Glucuronide beta-glucuronidase
   Water + Tolcapone Amine Glucuronide => D-glucuronate + Tolcapone Amine Derivative  (cytosol)
   Genes: 1105232.3.1433_56.peg

169. Tolcapone 3-Beta-D-Glucuronide beta-glucuronidase
   Water + Tolcapone 3-Beta-D-Glucuronide => D-glucuronate + Tolcapone  (cytosol)
   Genes: 1105232.3.1433_56.peg

170. Tempol 1-O-Glucuronide And 4-O-Glucoside beta-glucuronidase
   Water + Tempol 1-O-Glucuronide And 4-O-Glucoside => D-glucuronate + proton + Tempol 4-O-Glucoside  (cytosol)
   Genes: 1105232.3.1433_56.peg

171. Tempol 4-O-Glucuronide beta-glucuronidase
   Water + Tempol 4-O-Glucuronide => D-glucuronate + proton + Tempol Hydroxylamine  (cytosol)
   Genes: 1105232.3.1433_56.peg

172. thiomethyl-sulphoxide-acetaminophen-glucuronide beta-glucuronidase
   Water + thiomethyl-sulphoxide-acetaminophen-glucuronide => D-glucuronate + thiomethyl-sulphoxide-conjugate-acetaminophen  (cytosol)
   Genes: 1105232.3.1433_56.peg

173. Eltrombopag M3 (Glucuronide Conjugate) beta-glucuronidase
   2 S-Adenosyl-L-homocysteine + Eltrombopag M3 (Glucuronide Conjugate) + 4 proton + 2 Nicotinamide adenine dinucleotide - reduced => 2 S-Adenosyl-L-methionine + D-glucuronate + 2 Nicotinamide adenine dinucleotide + Sb-611855 (Intermediate Of M3)  (cytosol)
   Genes: 1105232.3.1433_56.peg

174. glucuronide-conjugate of 3-methoxy-acetaminophen beta-glucuronidase
   S-Adenosyl-L-methionine + glucuronide-conjugate of 3-methoxy-acetaminophen + Water => 3-methoxy-acetaminophen + S-Adenosyl-L-homocysteine + D-glucuronate + proton  (cytosol)
   Genes: 1105232.3.1433_56.peg

Subsystem: Drug metabolism